Organism: Bos taurus
Category: Metabolic

Summary
A triglyceride (TG, triacylglycerol, TAG, or triacylglyceride) is an ester derived from glycerol and three fatty acids. Triglycerides are the main constituents of body fat in humans and other animals, as well as vegetable fat. They are also present in the blood to enable the bidirectional transference of adipose fat and blood glucose from the liver, and are a major component of human skin oils (Wikipedia). De novo biosynthesis of triglycerides is also known as the phosphatidic acid pathway, and it is mainly associated with the liver and adipose tissue. All membrane-localized enzymes are coloured dark green in the image. First, dihydroxyacetone phosphate (or glycerone phosphate) from glycolysis is used by the cytosolic enzyme glycerol-3-phosphate dehydrogenase [NAD(+)] to synthesize sn-glycerol 3-phosphate. Second, the mitochondrial outer membrane enzyme glycerol-3-phosphate acyltransferase esterifies an acyl-group to the sn-1 position of sn-glycerol 3-phosphate to form 1-acyl-sn-glycerol 3-phosphate (lysophosphatidic acid or LPA). The next three steps are localized to the endoplasmic reticulum membrane. The enzyme 1-acyl-sn-glycerol-3-phosphate acyltransferase converts LPA into phosphatidic acid (1,2-diacyl-sn-glycerol 3-phosphate) by esterifying an acyl-group to the sn-2 position of the glycerol backbone. Next, magnesium-dependent phosphatidate phosphatase catalyzes the conversion of phosphatidic acid into diacylglycerol. Last, the enzyme diacylglycerol O-acyltransferase synthesizes triacylglycerol from diacylglycerol and a fatty acyl-CoA.

Proteins
Glycerol-3-phosphate dehydrogenase [NAD(+)], cytoplasmic (GPD1, Q5EA88); Dihydroxyacetone phosphate acyltransferase (GNPAT, A4IF87); Lipin 1 (LPIN1, E1BPE8); Diacylglycerol O-acyltransferase 1 (DGAT1, Q8MK44); 1-acyl-sn-glycerol-3-phosphate acyltransferase alpha (AGPAT1, Q95JH2)

Metabolites
Coenzyme A; DG(i-20:0/18:0/0:0); Dihydroxyacetone phosphate; Glycerol 3-phosphate; Hydrogen Ion; Isoeicosanoyl-CoA; Isopentadecanoyl-CoA; LPA(i-20:0/0:0); NAD; NADH; PA(i-20:0/18:0); Phosphate; Stearoyl-CoA; TG(i-20:0/18:0/i-15:0); Water

Reactions
1. NADH + Dihydroxyacetone phosphate + Hydrogen Ion => NAD + Glycerol 3-phosphate; catalysed by Glycerol-3-phosphate dehydrogenase [NAD(+)], cytoplasmic (GPD1)
2. Isoeicosanoyl-CoA + Glycerol 3-phosphate => Coenzyme A + LPA(i-20:0/0:0); catalysed by Dihydroxyacetone phosphate acyltransferase (GNPAT)
3. Transport: LPA(i-20:0/0:0) [Mitochondrial Outer Membrane] => LPA(i-20:0/0:0) [Endoplasmic Reticulum Membrane]
4. LPA(i-20:0/0:0) + Stearoyl-CoA => Coenzyme A + PA(i-20:0/18:0); catalysed by 1-acyl-sn-glycerol-3-phosphate acyltransferase alpha (AGPAT1)
5. PA(i-20:0/18:0) + Water => DG(i-20:0/18:0/0:0) + Phosphate; catalysed by Lipin 1 (LPIN1)
6. Isopentadecanoyl-CoA + DG(i-20:0/18:0/0:0) => Coenzyme A + TG(i-20:0/18:0/i-15:0); catalysed by Diacylglycerol O-acyltransferase 1 (DGAT1)

Linked pathways
Glycolysis via Dihydroxyacetone phosphate

Pathway: De Novo Triacylglycerol Biosynthesis TG(i-20:0/18:0/i-15:0) (SMP0111134, PW112177)